dipicolinate biosynthesis in an organism or community that the file does not name
Subsystem of filtered-Reactions.tbl (DriesClose/Validation-PaRMMoSaHN), a genome-scale metabolic model of an organism or community that the file does not name. It holds 3 reactions and 3 genes.

- ATP + L-Aspartate ⇌ ADP + 4-Phospho-L-aspartate in the cytosol. ATP:L-aspartate 4-phosphotransferase (EC 2.7.2.4), encoded by KMAKEL_11755. KEGG R00480; MetaNetX MNXR96085.
- Phosphate + NADP + L-Aspartate4-semialdehyde ⇌ H+ + NADPH + 4-Phospho-L-aspartate in the cytosol. L-Aspartate-4-semialdehyde:NADP+ oxidoreductase (phosphorylating) (EC 1.2.1.11), encoded by KMAKEL_01320. KEGG R02291; MetaNetX MNXR96039.
- Pyruvate + L-Aspartate4-semialdehyde → H+ + H2O + (2S,4S)-4-Hydroxy-2,3,4,5-tetrahydrodipicolinate in the cytosol. L-Aspartate-4-semialdehyde hydro-lyase (adding pyruvate and cyclizing) (EC 4.3.3.7, 4.2.1.52), encoded by KMAKEL_11685.